Glycerolipid metabolism in an organism or community that the file does not name
Subsystem of 1334 (emmaatlls/git_repository_emma), a genome-scale metabolic model of an organism or community that the file does not name. It holds 3 reactions and 14 genes.
The model file names no subsystems; reactions are grouped by the subsystem or pathway that their identifiers have in BiGG, VMH, KEGG or MetaCyc, so a group may be only a fragment of its pathway.

reaction | equation | compartment | EC | gene rule | PMID
Alcohol dehydrogenase  glycerol  NADP | D-Glyceraldehyde + H+ + Nicotinamide adenine dinucleotide phosphate - reduced <=> Glycerol + Nicotinamide adenine dinucleotide phosphate | cytosol | 1.1.1.2, 1.1.1.21, 1.1.1.372, 1.1.1.72 | BIPGIN_00592 or BIPGIN_01240 or BIPGIN_02112 or BIPGIN_04148 | -
Dihydroxyacetone kinase | ATP + Dihydroxyacetone => ADP + Dihydroxyacetone phosphate + H+ | cytosol | 2.7.1.29 | BIPGIN_00625 or BIPGIN_01130 or BIPGIN_03619 | -
D-Glyceraldehyde dehydrogenase | D-Glyceraldehyde + H2O + Nicotinamide adenine dinucleotide => (R)-Glycerate + 2 H+ + Nicotinamide adenine dinucleotide - reduced | cytosol | 1.2.1.3 | BIPGIN_00437 or BIPGIN_02277 or BIPGIN_02729 or BIPGIN_03495 or BIPGIN_03919 or BIPGIN_04288 or BIPGIN_04316 | -

Genes: BIPGIN_00592, BIPGIN_01240, BIPGIN_02112, BIPGIN_04148, BIPGIN_00625, BIPGIN_01130, BIPGIN_03619, BIPGIN_00437, BIPGIN_02277, BIPGIN_02729, BIPGIN_03495, BIPGIN_03919, BIPGIN_04288, BIPGIN_04316